filtered-Reactions.tbl (DriesClose/Validation-PaRMMoSaHN): bile acid 7beta-dehydroxylation
Organism: an organism or community that the file does not name
6 reactions and 2 genes.

- NAD + Lithocholate <-> H+ + NADH + 3-Oxo-5beta-cholanate in the cytosol. 3alpha-Hydroxy-5beta-cholanate:NAD+ oxidoreductase (EC 1.1.1.52), encoded by EABAIN_05235.
- NAD + Cholate <-> H+ + NADH + (5beta,7alpha,12alpha)-7,12-dihydroxy-3-oxocholan-24-oate in the cytosol. 3,7,12-trioxo-5beta-cholanate dehydrogenase (EC 1.1.1.52), encoded by EABAIN_05235.
- H+ + NADH + 12-alpha-hydroxy-3 oxochol-4-enoate -> NAD + (5beta,12alpha)-12-hydroxy-3-oxocholan-24-oate in the cytosol. rxn43871_c0 (EC 1.3.1.114), encoded by EABAIN_01490.
- NAD + Deoxycholate <-> H+ + NADH + (5beta,12alpha)-12-hydroxy-3-oxocholan-24-oate in the cytosol. 3alpha-hydroxycholanate dehydrogenase (NAD+) utilizing DCA, encoded by EABAIN_05235.
- NAD [cytosol] + Cholate [extracellular space] <-> H+ [cytosol] + NADH [cytosol] + (5beta,7alpha,12alpha)-7,12-dihydroxy-3-oxocholan-24-oate [extracellular space]. 3-alpha hydroxysteroid dehydrogenase, NAD+ dependent (EC 1.1.1.52), encoded by EABAIN_05235.
- H+ + NADH + 3-oxochol-4-en-24-oate-c0 -> NAD + 3-Oxo-5beta-cholanate in the cytosol. 3-dehydro-bile acid Δ4,6-reductase (EC 1.3.1.114), encoded by EABAIN_01490.

Genes: EABAIN_05235, EABAIN_01490